AGORA2 Lactobacillus plantarum IPLA88: genome-scale metabolic model of Lactobacillus plantarum IPLA88 (version 2.01)
AGORA2 reconstructs the metabolism of human-associated microbes: drafts from KBase/ModelSEED refined with the DEMETER pipeline (Heinken et al. 2023, PMID 36658342).

The model has 1555 reactions, 1496 metabolites and 1256 genes. Metabolites by compartment: cytoplasm 1326, extracellular 170.
Reactions are grouped by the subsystem they have in other AGORA2 strains.

Subsystems (reactions, genes):
- Exchange/demand reaction: 185, 124
- Transport, extracellular: 179, 199
- Glycerophospholipid metabolism: 177, 68
- Fatty acid synthesis: 91, 6
- Nucleotide interconversion: 72, 54
- Cell wall biosynthesis: 70, 56
- Glycolysis/gluconeogenesis: 34, 82
- Xenobiotics metabolism: 32, 35
- Methionine and cysteine metabolism: 28, 50
- Folate metabolism: 27, 32
- Pentose phosphate pathway: 24, 38
- Arginine and proline metabolism: 23, 33
- Fructose and mannose metabolism: 22, 38
- Pyrimidine synthesis: 22, 20
- Ubiquinone and other terpenoid-quinone biosynthesis: 21, 5
- Pyruvate metabolism: 20, 59
- Starch and sucrose metabolism: 19, 28
- Peptide metabolism: 18, 3
- Flavonoid, isoflavonoid, and polyphenol metabolism: 17, 24
- Glycine, serine, alanine, and threonine metabolism: 17, 27
- Aminosugar metabolism: 16, 26
- Pentose and glucuronate interconversions: 15, 20
- Histidine metabolism: 15, 17
- Miscellaneous: 13, 34
- Vitamin B2 metabolism: 13, 21
- Respiration: 13, 24
- NAD metabolism: 13, 15
- Terpenoid backbone biosynthesis: 12, 13
- Galactose metabolism: 12, 21
- Tryptophan metabolism: 11, 14
- Vitamin B12 metabolism: 11, 1
- Purine synthesis: 11, 14
- Thiamine metabolism: 11, 16
- Phenylalanine metabolism: 11, 24
- Lysine metabolism: 10, 14
- CoA synthesis: 10, 12
- Propanoate metabolism: 10, 33
- Purine catabolism: 10, 12
- Alanine and aspartate metabolism: 10, 16
- Tyrosine metabolism: 9, 35
- Vitamin B6 metabolism: 9, 15
- Plant polysaccharide degradation: 9, 13
- Urea cycle: 9, 15
- Valine, leucine, and isoleucine metabolism: 9, 6
- Sphingolipid metabolism: 9, 7
- Glyoxylate and dicarboxylate metabolism: 9, 14
- Pyrimidine catabolism: 8, 8
- Bile acid metabolism: 8, 3
- Beta-alanine metabolism: 7, 13
- Citric acid cycle: 7, 15
- Squalene and cholesterol synthesis: 7, 16
- Sulfur metabolism: 6, 11
- Glutamate metabolism: 6, 7
- Glutathione metabolism: 6, 11
- Nucleotide sugar metabolism: 6, 12
- Heme synthesis: 6, 1
- Aminobenzoate degradation: 5, 5
- Inositol phosphate metabolism: 5, 3
- Zeatin biosynthesis: 4, 4
- Nucleotide salvage pathway: 4, 10
- N-glycan degradation: 4, 3
- Cholesterol metabolism: 4, 7
- O-glycan degradation: 4, 1
- Vitamin A metabolism: 4, 12
- Selenoamino acid metabolism: 4, 6
- Butanoate metabolism: 3, 6
- Fatty acid oxidation: 3, 6
- Biotin metabolism: 3, 8
- Toluene degradation: 3, 2
- Drug metabolism: 3, 1
- Others: 3, 7
- Benzoate degradation: 2, 6
- Atrazine degradation: 2, 3
- Methane metabolism: 2, 1
- Ascorbate and aldarate metabolism: 2, 3
- tRNA Charging: 2, 1
- Geraniol degradation: 2, 4
- Bile acid synthesis: 2, 15
- Lipopolysaccharide biosynthesis: 2, 3
- Histone phosphorylation: 2, 8
- Limonene and pinene degradation: 2, 2
- Unassigned: 2, 7
- ROS detoxification: 2, 5
- Xylene degradation: 1, 1
- Phosphonate and phosphinate metabolism: 1, 1
- Vitamin C metabolism: 1, 1
- Caprolactam degradation: 1, 1
- Heparan sulfate degradation: 1, 2
- Tetrahydrobiopterin metabolism: 1, 1
- Glycosphingolipid metabolism: 1, 1
- Arachidonic acid metabolism: 1, 2
- Biosynthesis of siderophore group nonribosomal peptides: 1, 2
- C5-branched dibasic acid metabolism: 1, 2
- Primary amine metabolism: 1, 1
- Cyanoamino acid metabolism: 1, 2
- Aminophosphonate metabolism: 1, 2
- Oxidative phosphorylation: 1, 2
- Lipoate metabolism: 1, 2
- Carbon fixation in photosynthetic organisms: 1, 2
- Isoquinoline alkaloid biosynthesis: 1, 1
- Taurine and hypotaurine metabolism: 1, 2
- CoA catabolism: 1, 1
- Reactions with no subsystem: 1, 0